Membrane Lipid Metabolism in Marinobacter adhaerens HP15
Subsystem of Marinobacter-adhaerens-HP15-M9 (27410/course-materials), a genome-scale metabolic model of Marinobacter adhaerens HP15. It holds 57 reactions and 45 genes.
The model file names no subsystems; reactions are grouped by the subsystem or pathway that their identifiers have in BiGG, VMH, KEGG or MetaCyc, so a group may be only a fragment of its pathway.

1. Acyl-CoA dehydrogenase (butanoyl-CoA), EC 1.3.99.3
   Butanoyl-CoA + Flavin adenine dinucleotide oxidized ⇌ Crotonoyl-CoA + Flavin adenine dinucleotide reduced  (cytosol)
   Genes: KQ249_RS05405 or KQ249_RS08670 or KQ249_RS00215 or KQ249_RS01195 or KQ249_RS02910 or KQ249_RS02915 or KQ249_RS20080 or KQ249_RS16535

2. 3-hydroxyacyl-CoA dehydratase (3-hydroxybutanoyl-CoA), EC 4.2.1.55
   (S)-3-Hydroxybutanoyl-CoA ⇌ Crotonoyl-CoA + H2O  (cytosol)
   Genes: KQ249_RS04180 or fadB or KQ249_RS12840 or KQ249_RS16810 or KQ249_RS17680 or KQ249_RS03635 or WP_041645022.1 or KQ249_RS12825 or KQ249_RS02960

3. Acyl-CoA dehydrogenase (hexanoyl-CoA), EC 1.3.99.3
   Flavin adenine dinucleotide oxidized + Hexanoyl-CoA (n-C6:0CoA) ⇌ Flavin adenine dinucleotide reduced + Trans-Hex-2-enoyl-CoA  (cytosol)
   Genes: KQ249_RS05405 or KQ249_RS08670 or KQ249_RS00215 or KQ249_RS01195 or KQ249_RS02910 or KQ249_RS02915 or KQ249_RS20080 or KQ249_RS16535

4. 3-hydroxyacyl-CoA dehydratase (3-hydroxyhexanoyl-CoA), EC 4.2.1.74
   (S)-3-Hydroxyhexanoyl-CoA ⇌ H2O + Trans-Hex-2-enoyl-CoA  (cytosol)
   Genes: KQ249_RS04180 or KQ249_RS08675 or fadB or KQ249_RS12840 or KQ249_RS16810 or KQ249_RS17680 or KQ249_RS03635 or WP_041645022.1 or KQ249_RS12825

5. Acyl-CoA dehydrogenase (octanoyl-CoA), EC 1.3.99.3
   Flavin adenine dinucleotide oxidized + Octanoyl-CoA (n-C8:0CoA) ⇌ Flavin adenine dinucleotide reduced + Trans-Oct-2-enoyl-CoA  (cytosol)
   Genes: KQ249_RS05405 or KQ249_RS08670 or KQ249_RS00215 or KQ249_RS01195 or KQ249_RS02910 or KQ249_RS02915 or KQ249_RS20080 or KQ249_RS16535

6. 3-hydroxyacyl-CoA dehydratase (3-hydroxyoctanoyl-CoA), EC 4.2.1.74
   (S)-3-Hydroxyoctanoyl-CoA ⇌ H2O + Trans-Oct-2-enoyl-CoA  (cytosol)
   Genes: KQ249_RS04180 or KQ249_RS08675 or fadB or KQ249_RS12840 or KQ249_RS16810 or KQ249_RS17680 or KQ249_RS03635 or WP_041645022.1 or KQ249_RS12825

7. Acyl-CoA dehydrogenase (dodecanoyl-CoA), EC 1.3.99.3
   Dodecanoyl-CoA (n-C12:0CoA) + Flavin adenine dinucleotide oxidized → Trans-Dodec-2-enoyl-CoA + Flavin adenine dinucleotide reduced  (cytosol)
   Genes: KQ249_RS05405 or KQ249_RS08670 or KQ249_RS00215 or KQ249_RS01195 or KQ249_RS02910 or KQ249_RS02915 or KQ249_RS20080 or KQ249_RS16535

8. 3-hydroxyacyl-CoA dehydratase (3-hydroxydodecanoyl-CoA), EC 4.2.1.74
   (S)-3-Hydroxydodecanoyl-CoA ⇌ Trans-Dodec-2-enoyl-CoA + H2O  (cytosol)
   Genes: KQ249_RS04180 or fadB or KQ249_RS12840 or KQ249_RS16810 or KQ249_RS17680 or KQ249_RS03635 or WP_041645022.1 or KQ249_RS12825

9. Acyl-CoA dehydrogenase (tetradecanoyl-CoA), EC 1.3.99.3
   Flavin adenine dinucleotide oxidized + Tetradecanoyl-CoA (n-C14:0CoA) ⇌ Flavin adenine dinucleotide reduced + Trans-Tetradec-2-enoyl-CoA  (cytosol)
   Genes: KQ249_RS05405 or KQ249_RS08670 or KQ249_RS00215 or KQ249_RS01195 or KQ249_RS02910 or KQ249_RS02915 or KQ249_RS20080 or KQ249_RS16535

10. 3-cis-2-trans-enoyl-CoA isomerase, EC 5.3.3.8
   Tetradecenoyl-CoA (n-C14:1CoA) ⇌ Trans-Tetradec-2-enoyl-CoA  (cytosol)
   Genes: KQ249_RS04180 or KQ249_RS20960 or KQ249_RS12840 or KQ249_RS16810 or KQ249_RS17680 or KQ249_RS03635 or WP_041645022.1

11. 3-hydroxyacyl-CoA dehydratase (3-hydroxytetradecanoyl-CoA), EC 4.2.1.74
   (S)-3-Hydroxytetradecanoyl-CoA ⇌ H2O + Trans-Tetradec-2-enoyl-CoA  (cytosol)
   Genes: KQ249_RS04180 or KQ249_RS08675 or fadB or KQ249_RS12840 or KQ249_RS16810 or KQ249_RS17680 or KQ249_RS03635 or WP_041645022.1 or KQ249_RS12825

12. Acyl-CoA dehydrogenase (octadecanoyl-CoA)
   Flavin adenine dinucleotide oxidized + Stearoyl-CoA (n-C18:0CoA) ⇌ Flavin adenine dinucleotide reduced + Trans-Octadec-2-enoyl-CoA  (cytosol)
   Genes: KQ249_RS05405 or KQ249_RS08670 or KQ249_RS00215 or KQ249_RS01195 or KQ249_RS02910 or KQ249_RS02915 or KQ249_RS20080 or KQ249_RS16535

13. 3-cis-2-trans-enoyl-CoA isomerase, EC 5.3.3.8
   Octadecenoyl-CoA (n-C18:1CoA) ⇌ Trans-Octadec-2-enoyl-CoA  (cytosol)
   Genes: KQ249_RS04180 or KQ249_RS20960 or KQ249_RS12840 or KQ249_RS16810 or KQ249_RS17680 or KQ249_RS03635 or WP_041645022.1

14. 3-hydroxyacyl-CoA dehydratase (3-hydroxyoctadecanoyl-CoA), EC 4.2.1.134
   (S)-3-Hydroxyoctadecanoyl-CoA ⇌ H2O + Trans-Octadec-2-enoyl-CoA  (cytosol)
   Genes: KQ249_RS04180 or KQ249_RS12840 or KQ249_RS16810 or KQ249_RS17680 or KQ249_RS03635 or WP_041645022.1

15. 3-cis-2-trans-enoyl-CoA isomerase, EC 5.3.3.8
   Hexadecenoyl-CoA (n-C16:1CoA) ⇌ Trans-Hexadec-2-enoyl-CoA  (cytosol)
   Genes: KQ249_RS04180 or KQ249_RS20960 or KQ249_RS12840 or KQ249_RS16810 or KQ249_RS17680 or KQ249_RS03635 or WP_041645022.1

16. Acyl-CoA dehydrogenase (hexadecanoyl-CoA), EC 1.3.99.3
   Flavin adenine dinucleotide oxidized + Palmitoyl-CoA (n-C16:0CoA) ⇌ Flavin adenine dinucleotide reduced + Trans-Hexadec-2-enoyl-CoA  (cytosol)
   Genes: KQ249_RS05405 or KQ249_RS08670 or KQ249_RS00215 or KQ249_RS01195 or KQ249_RS02910 or KQ249_RS02915 or KQ249_RS20080 or KQ249_RS16535

17. 3-hydroxyacyl-CoA dehydratase (3-hydroxyhexadecanoyl-CoA), EC 4.2.1.74
   (S)-3-Hydroxyhexadecanoyl-CoA ⇌ H2O + Trans-Hexadec-2-enoyl-CoA  (cytosol)
   Genes: KQ249_RS04180 or KQ249_RS08675 or fadB or KQ249_RS12840 or KQ249_RS16810 or KQ249_RS17680 or KQ249_RS03635 or WP_041645022.1 or KQ249_RS12825

18. Acetyl-CoA C-acetyltransferase, EC 2.3.1.9
   2 Acetyl-CoA ⇌ Acetoacetyl-CoA + Coenzyme A  (cytosol)
   Genes: KQ249_RS04305 or KQ249_RS04370 or KQ249_RS10290 or pcaF or KQ249_RS04145 or KQ249_RS19060 or KQ249_RS02965 or KQ249_RS15845

19. 3-hydroxyacyl-CoA dehydrogenase (acetoacetyl-CoA), EC 1.1.1.35
   Acetoacetyl-CoA + H+ + Nicotinamide adenine dinucleotide - reduced ⇌ (S)-3-Hydroxybutanoyl-CoA + Nicotinamide adenine dinucleotide  (cytosol)
   Genes: KQ249_RS04365

20. 3-hydroxyacyl-CoA dehydrogenase (acetoacetyl-CoA), EC 1.1.1.35
   (S)-3-Hydroxybutanoyl-CoA + Nicotinamide adenine dinucleotide → Acetoacetyl-CoA + H+ + Nicotinamide adenine dinucleotide - reduced  (cytosol)
   Genes: KQ249_RS20960 or KQ249_RS09155 or fadB or KQ249_RS17680 or KQ249_RS02960

21. 3-ketoacyl-CoA thiolase, EC 2.3.1.9
   Acetoacetyl-CoA + Coenzyme A → 2 Acetyl-CoA  (cytosol)
   Genes: KQ249_RS04370 or KQ249_RS09165 or fadA or KQ249_RS15845

22. Acetyl-CoA C-acyltransferase (butanoyl-CoA) (r), EC 2.3.1.9
   Acetyl-CoA + Butanoyl-CoA ⇌ 3-Oxohexanoyl-CoA + Coenzyme A  (cytosol)
   Genes: KQ249_RS04370 or KQ249_RS10290 or KQ249_RS15845

23. 3-hydroxyacyl-CoA dehydrogenase (3-oxohexanoyl-CoA), EC 1.1.1.35
   3-Oxohexanoyl-CoA + H+ + Nicotinamide adenine dinucleotide - reduced ⇌ (S)-3-Hydroxyhexanoyl-CoA + Nicotinamide adenine dinucleotide  (cytosol)
   Genes: KQ249_RS04365

24. 3-hydroxyacyl-CoA dehydrogenase (3-oxohexanoyl-CoA), EC 1.1.1.35
   (S)-3-Hydroxyhexanoyl-CoA + Nicotinamide adenine dinucleotide → 3-Oxohexanoyl-CoA + H+ + Nicotinamide adenine dinucleotide - reduced  (cytosol)
   Genes: KQ249_RS20960 or KQ249_RS09155 or fadB or KQ249_RS17680

25. Acetyl-CoA C-acyltransferase (hexanoyl-CoA) (r), EC 2.3.1.9
   Acetyl-CoA + Hexanoyl-CoA (n-C6:0CoA) ⇌ 3-Oxooctanoyl-CoA + Coenzyme A  (cytosol)
   Genes: KQ249_RS04370 or KQ249_RS10290 or KQ249_RS15845

26. 3-hydroxyacyl-CoA dehydrogenase (3-oxooctanoyl-CoA), EC 1.1.1.35
   3-Oxooctanoyl-CoA + H+ + Nicotinamide adenine dinucleotide - reduced ⇌ (S)-3-Hydroxyoctanoyl-CoA + Nicotinamide adenine dinucleotide  (cytosol)
   Genes: KQ249_RS04365

27. 3-hydroxyacyl-CoA dehydrogenase (3-oxooctanoyl-CoA), EC 1.1.1.35
   (S)-3-Hydroxyoctanoyl-CoA + Nicotinamide adenine dinucleotide → 3-Oxooctanoyl-CoA + H+ + Nicotinamide adenine dinucleotide - reduced  (cytosol)
   Genes: KQ249_RS20960 or KQ249_RS09155 or fadB or KQ249_RS17680

28. Acetyl-CoA C-acyltransferase (octanoyl-CoA) (r), EC 2.3.1.9
   Acetyl-CoA + Octanoyl-CoA (n-C8:0CoA) ⇌ 3-Oxodecanoyl-CoA + Coenzyme A  (cytosol)
   Genes: KQ249_RS04370 or KQ249_RS10290 or KQ249_RS15845

29. 3-hydroxyacyl-CoA dehydrogenase (3-oxodecanoyl-CoA), EC 1.1.1.35
   3-Oxodecanoyl-CoA + H+ + Nicotinamide adenine dinucleotide - reduced ⇌ (S)-3-Hydroxydecanoyl-CoA + Nicotinamide adenine dinucleotide  (cytosol)
   Genes: KQ249_RS04365

30. 3-hydroxyacyl-CoA dehydratase (3-hydroxydecanoyl-CoA), EC 4.2.1.74
   (S)-3-Hydroxydecanoyl-CoA ⇌ Trans-Dec-2-enoyl-CoA + H2O  (cytosol)
   Genes: KQ249_RS04180 or KQ249_RS08675 or fadB or KQ249_RS12840 or KQ249_RS16810 or KQ249_RS17680 or KQ249_RS03635 or WP_041645022.1 or KQ249_RS12825

31. Acyl-CoA dehydrogenase (decanoyl-CoA), EC 1.3.99.3
   Decanoyl-CoA (n-C10:0CoA) + Flavin adenine dinucleotide oxidized ⇌ Trans-Dec-2-enoyl-CoA + Flavin adenine dinucleotide reduced  (cytosol)
   Genes: KQ249_RS05405 or KQ249_RS08670 or KQ249_RS00215 or KQ249_RS01195 or KQ249_RS02910 or KQ249_RS02915 or KQ249_RS20080 or KQ249_RS16535

32. 3-hydroxyacyl-CoA dehydrogenase (3-oxodecanoyl-CoA), EC 1.1.1.35
   (S)-3-Hydroxydecanoyl-CoA + Nicotinamide adenine dinucleotide → 3-Oxodecanoyl-CoA + H+ + Nicotinamide adenine dinucleotide - reduced  (cytosol)
   Genes: KQ249_RS20960 or KQ249_RS09155 or fadB or KQ249_RS17680

33. Acetyl-CoA C-acyltransferase (dodecanoyl-CoA) (r), EC 2.3.1.9
   Acetyl-CoA + Dodecanoyl-CoA (n-C12:0CoA) ⇌ 3-Oxotetradecanoyl-CoA + Coenzyme A  (cytosol)
   Genes: KQ249_RS04370 or KQ249_RS10290 or KQ249_RS15845

34. 3-hydroxyacyl-CoA dehydrogenase (3-oxotetradecanoyl-CoA), EC 1.1.1.35
   3-Oxotetradecanoyl-CoA + H+ + Nicotinamide adenine dinucleotide - reduced ⇌ (S)-3-Hydroxytetradecanoyl-CoA + Nicotinamide adenine dinucleotide  (cytosol)
   Genes: KQ249_RS04365

35. 3-hydroxyacyl-CoA dehydrogenase (3-oxotetradecanoyl-CoA), EC 1.1.1.35
   (S)-3-Hydroxytetradecanoyl-CoA + Nicotinamide adenine dinucleotide → 3-Oxotetradecanoyl-CoA + H+ + Nicotinamide adenine dinucleotide - reduced  (cytosol)
   Genes: KQ249_RS20960 or KQ249_RS09155 or fadB or KQ249_RS17680

36. Acetyl-CoA C-acyltransferase (tetradecanoyl-CoA) (r), EC 2.3.1.9
   Acetyl-CoA + Tetradecanoyl-CoA (n-C14:0CoA) ⇌ 3-Oxohexadecanoyl-CoA + Coenzyme A  (cytosol)
   Genes: KQ249_RS04370 or KQ249_RS10290 or KQ249_RS15845

37. 3-hydroxyacyl-CoA dehydrogenase (3-oxohexadecanoyl-CoA), EC 1.1.1.35
   3-Oxohexadecanoyl-CoA + H+ + Nicotinamide adenine dinucleotide - reduced ⇌ (S)-3-Hydroxyhexadecanoyl-CoA + Nicotinamide adenine dinucleotide  (cytosol)
   Genes: KQ249_RS04365

38. 3-hydroxyacyl-CoA dehydrogenase (3-oxohexadecanoyl-CoA), EC 1.1.1.35
   (S)-3-Hydroxyhexadecanoyl-CoA + Nicotinamide adenine dinucleotide → 3-Oxohexadecanoyl-CoA + H+ + Nicotinamide adenine dinucleotide - reduced  (cytosol)
   Genes: KQ249_RS20960 or KQ249_RS09155 or fadB or KQ249_RS17680

39. Acetyl-CoA acyltransferase (hexadecanoyl-CoA), (r)
   3-Oxooctadecanoyl-CoA + Coenzyme A ⇌ Acetyl-CoA + Palmitoyl-CoA (n-C16:0CoA)  (cytosol)
   Genes: KQ249_RS04370 or KQ249_RS10290 or KQ249_RS15845

40. Acetyl-CoA carboxylase, EC 6.4.1.2
   Acetyl-CoA + ATP + Bicarbonate → ADP + H+ + Malonyl-CoA + Phosphate  (cytosol)
   Genes: KQ249_RS17845 or (accB and accC) or (accB and accA and accC) or (accD and accA and accC)

41. Malonyl-CoA-ACP transacylase, EC 2.3.1.86
   Acyl carrier protein + Malonyl-CoA ⇌ Coenzyme A + Malonyl-[acyl-carrier protein]  (cytosol)
   Genes: fabD or (acpP and fabD)

42. Fatty acid biosynthesis (n-C12:0)
   Acetoacetyl-ACP + 14 H+ + 4 Malonyl-[acyl-carrier protein] + 10 Nicotinamide adenine dinucleotide phosphate - reduced → 4 Acyl carrier protein + 4 CO2 + Dodecanoyl-ACP (n-C12:0ACP) + 5 H2O + 10 Nicotinamide adenine dinucleotide phosphate  (cytosol)
   Genes: (KQ249_RS13190 and fabG) or (fabB and KQ249_RS13190 and fabG) or (fabA and KQ249_RS13190 and fabG) or (fabB and fabA and KQ249_RS13190 and fabG)

43. Acetyl-CoA ACP transacylase, EC 2.3.1.86
   Acyl carrier protein + Acetyl-CoA ⇌ Acetyl-ACP + Coenzyme A  (cytosol)
   Genes: KQ249_RS12295 or KQ249_RS13435 or fabB or (acpP and KQ249_RS12295)

44. Beta-ketoacyl-ACP synthase, EC 2.3.1.86
   Acetyl-ACP + H+ + Malonyl-[acyl-carrier protein] → Acyl carrier protein + Acetoacetyl-ACP + CO2  (cytosol)
   Genes: fabB or KQ249_RS13435 or fabB

45. Fatty acid biosynthesis (n-C14:0)
   Acetoacetyl-ACP + 17 H+ + 5 Malonyl-[acyl-carrier protein] + 12 Nicotinamide adenine dinucleotide phosphate - reduced → 5 Acyl carrier protein + 5 CO2 + 6 H2O + Myristoyl-ACP (n-C14:0ACP) + 12 Nicotinamide adenine dinucleotide phosphate  (cytosol)
   Genes: (KQ249_RS13190 and fabG) or (fabB and KQ249_RS13190 and fabG) or (fabA and KQ249_RS13190 and fabG) or (fabB and fabA and KQ249_RS13190 and fabG)

46. Fatty acid biosynthesis (n-C14:1)
   Acetoacetyl-ACP + 16 H+ + 5 Malonyl-[acyl-carrier protein] + 11 Nicotinamide adenine dinucleotide phosphate - reduced → 5 Acyl carrier protein + 5 CO2 + 6 H2O + 11 Nicotinamide adenine dinucleotide phosphate + Cis-tetradec-7-enoyl-[acyl-carrier protein] (n-C14:1)  (cytosol)
   Genes: fabB and fabA and KQ249_RS13190 and fabG

47. Fatty acid biosynthesis (n-C16:0)
   Acetoacetyl-ACP + 20 H+ + 6 Malonyl-[acyl-carrier protein] + 14 Nicotinamide adenine dinucleotide phosphate - reduced → 6 Acyl carrier protein + 6 CO2 + 7 H2O + 14 Nicotinamide adenine dinucleotide phosphate + Palmitoyl-ACP (n-C16:0ACP)  (cytosol)
   Genes: (KQ249_RS13190 and fabG) or (fabB and KQ249_RS13190 and fabG) or (fabA and KQ249_RS13190 and fabG) or (fabB and fabA and KQ249_RS13190 and fabG)

48. Fatty acid biosynthesis (n-C16:1)
   Acetoacetyl-ACP + 19 H+ + 6 Malonyl-[acyl-carrier protein] + 13 Nicotinamide adenine dinucleotide phosphate - reduced → 6 Acyl carrier protein + 6 CO2 + 7 H2O + Cis-hexadec-9-enoyl-[acyl-carrier protein] (n-C16:1) + 13 Nicotinamide adenine dinucleotide phosphate  (cytosol)
   Genes: fabB and fabA and KQ249_RS13190 and fabG

49. Fatty acid biosynthesis (n-C18:1)
   Acetoacetyl-ACP + 22 H+ + 7 Malonyl-[acyl-carrier protein] + 15 Nicotinamide adenine dinucleotide phosphate - reduced → 7 Acyl carrier protein + 7 CO2 + 8 H2O + 15 Nicotinamide adenine dinucleotide phosphate + Cis-octadec-11-enoyl-[acyl-carrier protein] (n-C18:1)  (cytosol)
   Genes: fabB and fabA and KQ249_RS13190 and fabG

50. 3-hydroxy-myristoyl-ACP synthesis
   Dodecanoyl-ACP (n-C12:0ACP) + 2 H+ + Malonyl-[acyl-carrier protein] + Nicotinamide adenine dinucleotide phosphate - reduced → (R)-3-Hydroxytetradecanoyl-[acyl-carrier protein] + Acyl carrier protein + CO2 + Nicotinamide adenine dinucleotide phosphate  (cytosol)
   Genes: fabG or KQ249_RS12680 or fabG or (fabB and fabG)

51. Beta-ketoacyl-ACP synthase (2), EC 2.3.1.180
   Acetyl-CoA + H+ + Malonyl-[acyl-carrier protein] → Acetoacetyl-ACP + CO2 + Coenzyme A  (cytosol)
   Genes: KQ249_RS12295 or KQ249_RS13435

52. Malonyl-ACP decarboxylase, EC 4.1.1.87
   H+ + Malonyl-[acyl-carrier protein] → Acetyl-ACP + CO2  (cytosol)
   Genes: fabB or KQ249_RS13435 or fabB

53. Acetyl-CoA C-acyltransferase (decanoyl-CoA) (r), EC 2.3.1.9
   3-Oxododecanoyl-CoA + Coenzyme A → Acetyl-CoA + Decanoyl-CoA (n-C10:0CoA)  (cytosol)
   Genes: KQ249_RS04370 or KQ249_RS10290 or KQ249_RS15845

54. 3-hydroxyacyl-CoA dehydrogenase (3-oxododecanoyl-CoA), EC 1.1.1.35
   3-Oxododecanoyl-CoA + H+ + Nicotinamide adenine dinucleotide - reduced ⇌ (S)-3-Hydroxydodecanoyl-CoA + Nicotinamide adenine dinucleotide  (cytosol)
   Genes: KQ249_RS04365

55. 3-hydroxyacyl-CoA dehydrogenase (3-oxododecanoyl-CoA), EC 1.1.1.35
   (S)-3-Hydroxydodecanoyl-CoA + Nicotinamide adenine dinucleotide → 3-Oxododecanoyl-CoA + H+ + Nicotinamide adenine dinucleotide - reduced  (cytosol)
   Genes: KQ249_RS20960 or KQ249_RS09155 or fadB or KQ249_RS17680

56. 3-hydroxyacyl-CoA dehydrogenase (3-oxooctadecanoyl-CoA), peroxisomal, EC 1.1.1.35
   3-Oxooctadecanoyl-CoA + H+ + Nicotinamide adenine dinucleotide - reduced ⇌ (S)-3-Hydroxyoctadecanoyl-CoA + Nicotinamide adenine dinucleotide  (cytosol)
   Genes: KQ249_RS04365

57. 3-hydroxyacyl-CoA dehydrogenase (3-oxooctadecanoyl-CoA), EC 1.1.1.35
   (S)-3-Hydroxyoctadecanoyl-CoA + Nicotinamide adenine dinucleotide → 3-Oxooctadecanoyl-CoA + H+ + Nicotinamide adenine dinucleotide - reduced  (cytosol)
   Genes: KQ249_RS20960 or KQ249_RS17680